One subsystem of KBase model GCF_001454945.1, a genome-scale metabolic model of Intestinimonas butyriciproducens: 4 reactions and 14 genes.
The model file names no subsystems; reactions are grouped by the subsystem or pathway that their identifiers have in BiGG, VMH, KEGG or MetaCyc, so a group may be only a fragment of its pathway.

1. (S)-3-Hydroxybutanoyl-CoA:NAD+ oxidoreductase, EC 1.1.1.211, 1.1.1.35
   NAD + (S)-3-Hydroxybutyryl-CoA ⇌ NADH + H+ + Acetoacetyl-CoA  (cytosol)
   Genes: IB211_RS02830 and IB211_RS11415
   KEGG R01975

2. Acetyl-CoA:acetyl-CoA C-acetyltransferase, EC 2.3.1.9
   2 Acetyl-CoA ⇌ CoA + Acetoacetyl-CoA  (cytosol)
   Genes: (IB211_RS11395 and IB211_RS02770 and IB211_RS02820 and IB211_RS15710 and IB211_RS01400 and IB211_RS13965) or (IB211_RS11395 and IB211_RS02770 and IB211_RS02820 and IB211_RS15710 and IB211_RS01400 and IB211_RS13965)
   KEGG R00238

3. (S)-3-Hydroxybutanoyl-CoA hydro-lyase, EC 4.2.1.-, 4.2.1.17, 4.2.1.55
   (S)-3-Hydroxybutyryl-CoA ⇌ H2O + Crotonyl-CoA  (cytosol)
   Genes: IB211_RS04240 and IB211_RS06505 and IB211_RS12165 and IB211_RS02795 and IB211_RS02805 and IB211_RS12120
   KEGG R03026

4. Fatty acid oxidation (double bond on odd num. carbon), peroxisomal
   8 NADH + 9 Acetyl-CoA + 7 H2O2 + 9 H+ → 8 H2O + 8 NAD + 7 O2 + 8 CoA + Octadecenoyl-CoA  (cytosol)

Genes: IB211_RS02830, IB211_RS11415, IB211_RS11395, IB211_RS02770, IB211_RS02820, IB211_RS15710, IB211_RS01400, IB211_RS13965, IB211_RS04240, IB211_RS06505, IB211_RS12165, IB211_RS02795, IB211_RS02805, IB211_RS12120

Subsystem: Fatty Acid Degradation